Cardiolipin Biosynthesis CL(i-14:0/a-21:0/23:0/23:0) (SMP0370823)

Organism: Homo sapiens
Category: Metabolite Pathway / Metabolic

Summary
Cardiolipin (CL) is an important component of the inner mitochondrial membrane where it constitutes about 20% of the total lipid composition. It is essential for the optimal function of numerous enzymes that are involved in mitochondrial energy metabolism (Wikipedia). Cardiolipin biosynthesis occurs mainly in the mitochondria, but there also exists an alternative synthesis route for CDP-diacylglycerol that takes place in the endoplasmic reticulum. This second route may supplement this pathway. All membrane-localized enzymes are coloured dark green in the image. First, dihydroxyacetone phosphate (or glycerone phosphate) from glycolysis is used by the cytosolic enzyme glycerol-3-phosphate dehydrogenase [NAD(+)] to synthesize sn-glycerol 3-phosphate. Second, the mitochondrial outer membrane enzyme glycerol-3-phosphate acyltransferase esterifies an acyl-group to the sn-1 position of sn-glycerol 3-phosphate to form 1-acyl-sn-glycerol 3-phosphate (lysophosphatidic acid or LPA). Third, the enzyme 1-acyl-sn-glycerol-3-phosphate acyltransferase converts LPA into phosphatidic acid (PA or 1,2-diacyl-sn-glycerol 3-phosphate) by esterifying an acyl-group to the sn-2 position of the glycerol backbone. PA is then transferred to the inner mitochondrial membrane to continue cardiolipin synthesis. Fourth, magnesium-dependent phosphatidate cytidylyltransferase catalyzes the conversion of PA into CDP-diacylglycerol. Fifth, CDP-diacylglycerol--glycerol-3-phosphate 3-phosphatidyltransferase synthesizes phosphatidylglycerophosphate (PGP). Sixth, phosphatidylglycerophosphatase and protein-tyrosine phosphatase dephosphorylates PGP to form phosphatidylglycerol (PG). Last, cardiolipin synthase catalyzes the synthesis of cardiolipin by transferring a phosphatidyl group from a second CDP-diacylglycerol to PG. It requires a divalent metal cation cofactor.

Reactions among these elements
1. Dihydroxyacetone phosphate + NADH => Glycerol 3-phosphate + NAD; catalyst: Glycerol-3-phosphate dehydrogenase [NAD(+)], cytoplasmic (GPD1)
2. Isotetradecanoyl-CoA + Glycerol 3-phosphate => Coenzyme A + LysoPA(i-14:0/0:0); catalyst: Glycerol-3-phosphate acyltransferase (GPAM)

Proteins
Glycerol-3-phosphate dehydrogenase [NAD(+)], cytoplasmic (GPD1, P21695); 1-Acyl-sn-glycerol-3-phosphate acyltransferase epsilon (AGPAT5, Q9NUQ2); Phosphatidate cytidylyltransferase 2 (CDS2, O95674); CDP-diacylglycerol--glycerol-3-phosphate 3-phosphatidyltransferase, mitochondrial (PGS1, Q32NB8); Phosphatidylglycerophosphatase and protein-tyrosine phosphatase 1 (PTPMT1, Q8WUK0); Cardiolipin synthase (CRLS1, Q9UJA2); Glycerol-3-phosphate acyltransferase

Genes in the diagram
GPAM

Metabolites
Anteisoheneicosanoyl-CoA; CDP-DG(i-14:0/a-21:0); Coenzyme A; Cytidine monophosphate; Cytidine triphosphate; Dihydroxyacetone phosphate; Glycerol 3-phosphate; Hydrogen Ion; Isotetradecanoyl-CoA; LysoPA(i-14:0/0:0); NAD; NADH; PG(16:0/16:0); Phosphate; Pyrophosphate; Water

References
PMID 16678169, PMID 21173190, PMID 22409430, PMID 16460752, PMID 24549054, PMID 7772607, PMID 14702039, PMID 17974005